One subsystem of AGORA2 Escherichia coli O157 H7 EDL933, a genome-scale metabolic model of Escherichia coli O157 H7 EDL933, version 2.01: 21 reactions and 16 genes.

1. adenosylcobinamide amidohydrolase, EC 3.5.1.90
   adenosyl-cobyric acid + 1-Aminopropan-2-ol <-> Adenosyl cobinamide + H2O  (cytosol)
   Genes: WP_001322278.1

2. Adenosyl cobinamide kinase, EC 2.7.1.156
   Adenosyl cobinamide + ATP -> Adenosyl cobinamide phosphate + ADP + H+  (cytosol)
   Genes: Z_RS14795 or (Z_RS00345 or WP_000951872.1)

3. Adenosyl cobinamide phosphate guanyltransferase, EC 2.7.1.156
   Adenosyl cobinamide phosphate + GTP + H+ -> Adenosine-GDP-cobinamide + Diphosphate  (cytosol)
   Genes: 155864.8.2689_35.peg

4. Adenosylcobalamin 5-phosphate synthase, EC 3.1.3.73
   Adenosine-GDP-cobinamide + N1-(alpha-D-ribosyl)-5,6-dimethylbenzimidazole -> Adenosylcobalamin + GMP + H+  (cytosol)
   Genes: 155864.8.2688_37.peg

5. cob(I)alamin adenosyltransferase, EC 2.5.1.17
   ATP + Cob(I)alamin + H+ <-> Adenosylcobalamin + triphosphate(5-)  (cytosol)

6. Cobinamide adenyltransferase, EC 2.5.1.17
   ATP + Cobinamide + H+ <-> Adenosyl cobinamide + triphosphate(5-)  (cytosol)
   Genes: Z_RS11755 or Z_RS03910

7. Adenosyl cobinamide kinase (GTP), EC 2.7.1.156
   Adenosyl cobinamide + GTP -> Adenosyl cobinamide phosphate + GDP + H+  (cytosol)
   Genes: Z_RS14795 or (Z_RS00345 or WP_000951872.1)

8. adenosylcobinamide-phosphate synthase, EC 6.3.1.10
   adenosyl-cobyric acid + 1-Aminopropan-2-ol + ATP -> Adenosyl cobinamide + ADP + H+ + phosphate  (cytosol)
   Genes: 155864.8.1331.peg

9. adenosylcobinamide-phosphate synthase, EC 6.3.1.10
   adenosyl-cobyric acid + D-1-Aminopropan-2-ol O-phosphate + ATP -> Adenosyl cobinamide phosphate + ADP + H+ + phosphate  (cytosol)
   Genes: 155864.8.1331.peg

10. precorrin-4 C11-methyltransferase, EC 2.1.1.133
   S-Adenosyl-L-methionine + cobalt-precorrin 4 -> S-Adenosyl-L-homocysteine + cobalt-precorrin 5 + H+  (cytosol)

11. S adenosyl L methionine precorrin 1 C methyltransferase
   S-Adenosyl-L-methionine + Precorrin 1 <-> S-Adenosyl-L-homocysteine + dihydrosirohydrochlorin  (cytosol)
   Genes: Z_RS22245

12. S adenosyl L methionine uroporphyrinogen III C methyltransferase
   S-Adenosyl-L-methionine + Uroporphyrinogen III <-> S-Adenosyl-L-homocysteine + H+ + Precorrin 1  (cytosol)
   Genes: Z_RS22245

13. sirohydrochlorin dehydrogenase (NAD), EC 1.3.1.76, 2.1.1.107
   dihydrosirohydrochlorin + NAD+ -> H+ + NADH + sirohydrochlorin  (cytosol)
   Genes: 155864.8.4161_1.peg or 155864.8.4161_1.peg

14. sirohydrochlorin ferrochelatase, EC 2.1.1.107, 1.3.1.76, 4.99.1.4
   Fe2+ + sirohydrochlorin -> 3 H+ + Siroheme  (cytosol)
   Genes: Z_RS22245

15. precorrin-5 C1-methyltransferase, EC 2.1.1.-
   S-Adenosyl-L-methionine + cobalt-precorrin 5 + H2O -> Acetaldehyde + S-Adenosyl-L-homocysteine + cobalt-precorrin 6 + H+  (cytosol)

16. Oxygen Independent coproporphyrinogen-III oxidase, EC 1.3.99.22
   2 S-Adenosyl-L-methionine + Coproporphyrinogen III -> 2 CO2 + 2 5-Deoxyadenosine + 2 L-methionine + Protoporphyrinogen IX  (cytosol)
   Genes: Z_RS25315

17. protoporphyrinogen oxidase (anaerobic), EC 1.3.3.4
   3 Fumarate + Protoporphyrinogen IX -> Protoporphyrin + 3 Succinate  (cytosol)
   Genes: Z_RS25230

18. cob(II)yrinic acid a,c-diamide reductase, EC 1.16.8.1
   2 Cob(II)yrinate a,c diamide + NADH -> 2 Cob(I)yrinate a,c diamide + H+ + NAD+  (cytosol)

19. cob(I)yrinic acid a,c-diamide adenosyltransferase, EC 2.5.1.17
   ATP + Cob(I)yrinate a,c diamide + H+ -> Adenosyl cobyrinate diamide + triphosphate(5-)  (cytosol)
   Genes: 155864.8.2074_31.peg or 155864.8.779_29.peg

20. L threonine kinase, EC 2.7.1.177
   ATP + L-threonine -> ADP + H+ + L-Threonine O-3-phosphate  (cytosol)

21. alpha-ribazole 5-phosphate phosphatase, EC 3.1.3.-
   N1-(5-Phospho-alpha-D-ribosyl)-5,6-dimethylbenzimidazole + H2O -> phosphate + N1-(alpha-D-ribosyl)-5,6-dimethylbenzimidazole  (cytosol)
   Genes: Z_RS03460

Genes: 155864.8.2689_35.peg, WP_001322278.1, 155864.8.1331.peg, Z_RS14795, Z_RS00345, WP_000951872.1, 155864.8.2688_37.peg, Z_RS11755, Z_RS03910, Z_RS25315, 155864.8.2074_31.peg, 155864.8.779_29.peg, Z_RS22245, Z_RS25230, Z_RS03460, 155864.8.4161_1.peg

Subsystem: Vitamin B12 metabolism